One subsystem of AGORA2 Escherichia coli TW00353, a genome-scale metabolic model of Escherichia coli TW00353, version 2.01: 184 reactions and 3 genes.

1. 1-hydroxy S-ibuprofen beta-glucuronidase
   1-hydroxy S-ibuprofen-glucuronide + H2O => 1-hydroxy S-ibuprofen + D-glucuronate + H+  (cytosol)
   Genes: 1005564.3.1927_56.peg

2. 1-OH-midazolam-glucuronide beta-glucuronidase
   1-OH-midazolam-glucuronide + H2O => 1-OH-midazolam + D-glucuronate  (cytosol)
   Genes: 1005564.3.1927_56.peg

3. 2-hydroxy-atorvastatin-acyl-glucuronide beta-glucuronidase
   2-hydroxy-atorvastatin-acyl-glucuronide + H2O => 2-hydroxy-atorvastatin-acid / ortho-hydroxy-atorvastatin acid + D-glucuronate + H+  (cytosol)
   Genes: 1005564.3.1927_56.peg

4. 2-hydroxy-atorvastatin-lactone-glucuronide beta-glucuronidase
   2-hydroxy-atorvastatin-lactone-glucuronide + H2O => 2-hydroxy-atorvastatin-lactone / ortho-hydroxy-atorvastatin lactone + D-glucuronate  (cytosol)
   Genes: 1005564.3.1927_56.peg

5. 2-hydroxy-S-ibuprofen beta-glucuronidase
   2-hydroxy S-ibuprofen-glucuronide + H2O => 2-hydroxy-S-ibuprofen + D-glucuronate + H+  (cytosol)
   Genes: 1005564.3.1927_56.peg

6. 2-Hydroxy Carbamazepine Glucuronide beta-glucuronidase
   2-Hydroxy Carbamazepine Glucuronide + H2O => 2-Hydroxycarbamazepine + D-glucuronate  (cytosol)
   Genes: 1005564.3.1927_56.peg

7. 2-Hydroxymetronidazole Glucuronide beta-glucuronidase
   2-Hydroxymetronidazole Glucuronide + H2O => 2-Hydroxymetronidazole + D-glucuronate  (cytosol)
   Genes: 1005564.3.1927_56.peg

8. 3-hydroxy S-ibuprofen beta-glucuronidase
   3-hydroxy S-ibuprofen-glucuronide + H2O => 3-hydroxy S-ibuprofen + D-glucuronate + H+  (cytosol)
   Genes: 1005564.3.1927_56.peg

9. 3-Hydroxy Carbamazepine Glucuronide beta-glucuronidase
   3-Hydroxy Carbamazepine Glucuronide + H2O => 3-Hydroxycarbamazepine + D-glucuronate  (cytosol)
   Genes: 1005564.3.1927_56.peg

10. 3-Hydroxydesloratadine Glucuronide beta-glucuronidase
   3-Hydroxydesloratadine Glucuronide + H2O => 3-Hydroxydesloratadine + D-glucuronate  (cytosol)
   Genes: 1005564.3.1927_56.peg

11. 3-Hydroxy N-Desethylamiodarone Glucuronide (3-Hydroxy_MDEA_Glc) (M15) beta-glucuronidase
   3-Hydroxy N-Desethylamiodarone Glucuronide (3-Hydroxy_MDEA_Glc) (M15) + H2O => 3-Hydroxy N-Desethylamiodarone (3-Hydroxy_MDEA) (M8) + D-glucuronate  (cytosol)
   Genes: 1005564.3.1927_56.peg

12. 3-Hydroxymorphinan O-Glucuronide beta-glucuronidase
   3-Hydroxymorphinan O-Glucuronide + H2O => 3-Hydroxymorphinan + D-glucuronate  (cytosol)
   Genes: 1005564.3.1927_56.peg

13. 4-Dehydroxytempol 1-O-Glucuronide beta-glucuronidase
   4-Dehydroxytempol 1-O-Glucuronide + H2O => 4-Dehydroxytempol + D-glucuronate + H+  (cytosol)
   Genes: 1005564.3.1927_56.peg

14. 4-OH-midazolam-glucuronide beta-glucuronidase
   4-OH-midazolam-glucuronide + H2O => 4-OH-midazolam + D-glucuronate  (cytosol)
   Genes: 1005564.3.1927_56.peg

15. 4-Hydroxydiclofenac Glucuronide beta-glucuronidase
   4-Hydroxydiclofenac Glucuronide + H2O => 4-Hydroxydiclofenac + D-glucuronate + H+  (cytosol)
   Genes: 1005564.3.1927_56.peg

16. 4-Hydroxybenzyl Ketoprofen Glucuronide beta-glucuronidase
   4-Hydroxybenzyl Ketoprofen Glucuronide + H2O => 4-Hydroxybenzyl Ketoprofen + D-glucuronate + H+  (cytosol)
   Genes: 1005564.3.1927_56.peg

17. 4-Hydroxy Levamisole Glucuronide beta-glucuronidase
   4-Hydroxy Levamisole Glucuronide + H2O => 4-Hydroxy Levamisole (M1) + D-glucuronate  (cytosol)
   Genes: 1005564.3.1927_56.peg

18. 4-Hydroxymethamphetamine Glucuronide beta-glucuronidase
   4-Hydroxymethamphetamine Glucuronide + H2O => 4-Hydroxymethamphetamine + D-glucuronate + H+  (cytosol)
   Genes: 1005564.3.1927_56.peg

19. 4-Hydroxypropranolol Glucuronide beta-glucuronidase
   4-Hydroxypropranolol Glucuronide + H2O => 4-Hydroxypropanolol + D-glucuronate  (cytosol)
   Genes: 1005564.3.1927_56.peg

20. 4-Hydroxy Triazolam Glucuronide beta-glucuronidase
   4-Hydroxy Triazolam Glucuronide + H2O => 4-Hydroxytriazolam + D-glucuronate  (cytosol)
   Genes: 1005564.3.1927_56.peg

21. 4-Hydroxyvoriconazole Glucuronide beta-glucuronidase
   4-Hydroxyvoriconazole Glucuronide + H2O => 4-Hydroxyvoriconazole + D-glucuronate + H+  (cytosol)
   Genes: 1005564.3.1927_56.peg

22. 5-hydroxy-fluvastatin-glucuronide beta-glucuronidase
   5-hydroxy-fluvastatin-glucuronide + H2O => 5-hydroxy-fluvastatin + D-glucuronate  (cytosol)
   Genes: 1005564.3.1927_56.peg

23. 5-Hydroxy-Sulfapyridine-O-Glucuronide beta-glucuronidase
   5-Hydroxy-Sulfapyridine-O-Glucuronide + H2O => 5-Hydroxy-Sulfapyridine + D-glucuronate + H+  (cytosol)
   Genes: 1005564.3.1927_56.peg

24. 6-beta-OH-gliclazide-glucuronide beta-glucuronidase
   6-beta-OH-gliclazide-glucuronide + H2O => 6-beta-OH-gliclazide + D-glucuronate  (cytosol)
   Genes: 1005564.3.1927_56.peg

25. 6-hydroxy-fluvastatin-glucuronide beta-glucuronidase
   6-hydroxy-fluvastatin-glucuronide + H2O => 6-hydroxy-fluvastatin + D-glucuronate  (cytosol)
   Genes: 1005564.3.1927_56.peg

26. 7-beta-OH-gliclazide beta-glucuronidase
   7-beta-OH-gliclazide-glucuronide + H2O => 7-beta-OH-gliclazide + D-glucuronate  (cytosol)
   Genes: 1005564.3.1927_56.peg

27. 7-hydroxy-Efavirenz Glucuronide beta-glucuronidase
   7-hydroxy-Efavirenz Glucuronide + H2O => 7-hydroxy-Efavirenz + D-glucuronate + H+  (cytosol)
   Genes: 1005564.3.1927_56.peg

28. 8 14-Dihydroxyefavirenz Glucuronide beta-glucuronidase
   8,14-Dihydroxyefavirenz Glucuronide + H2O => 8,14-Dihydroxyefavirenz + D-glucuronate + H+  (cytosol)
   Genes: 1005564.3.1927_56.peg

29. 8-hydroxy-Efavirenz Glucuronide beta-glucuronidase
   8-hydroxy-Efavirenz Glucuronide + H2O => 8-hydroxy-Efavirenz + D-glucuronate + H+  (cytosol)
   Genes: 1005564.3.1927_56.peg

30. 5-aminosalicylic acid acetylation
   5-Aminosalicylic Acid (Mesalamine) + Acetyl-CoA => N-Acetyl-5-Aminosalicylic Acid + CoA  (cytosol)
   Genes: 1005564.3.394_48.peg

31. Acetaminophen glucuronide beta-glucuronidase
   Acetaminophen glucuronide + H2O => acetaminophen/ paracetamol + D-glucuronate  (cytosol)
   Genes: 1005564.3.1927_56.peg

32. Acetaminophen Glucuronide beta-glucuronidase
   Acetaminophen Glucuronide + H2O => acetaminophen/ paracetamol + D-glucuronate  (cytosol)
   Genes: 1005564.3.1927_56.peg

33. Acetyl 4-Aminobenzoylglycine Glucuronide beta-glucuronidase
   Acetyl 4-Aminobenzoylglycine Glucuronide + H2O => Acetyl 4-Aminobenzoylglycine + D-glucuronate  (cytosol)
   Genes: 1005564.3.1927_56.peg

34. Glycerone Phosphate Phosphohydrolase (Fostamatinib), periplasmatic
   O2 [periplasm] + R788 (Fostamatinib) [periplasm] => CO2 [periplasm] + H+ [cytosol] + phosphate [cytosol] + R406 [periplasm]

35. 4-Hydroxyalprazolam Glucuronide beta-glucuronidase
   4-Hydroxyalprazolam Glucuronide + H2O => 4-Hydroxyalprazolam + D-glucuronate  (cytosol)
   Genes: 1005564.3.1927_56.peg

36. Alpha-Hydroxyalprazolam Glucuronide beta-glucuronidase
   Alpha-Hydroxyalprazolam Glucuronide + H2O => Alpha-Hydroxyalprazolam + D-glucuronate  (cytosol)
   Genes: 1005564.3.1927_56.peg

37. Desmethylalfentanil Glucuronide (AM14 Glucuronide) beta-glucuronidase
   Desmethylalfentanil Glucuronide (AM14 Glucuronide) + H2O => Desmethylalfentanil (AM14) + D-glucuronate + H+  (cytosol)
   Genes: 1005564.3.1927_56.peg

38. AM1c-glucuronide (cyclosporine) beta-glucuronidase
   AM1c-glucuronide (cyclosporine) + H2O => AM1c (cyclosporine) + D-glucuronate  (cytosol)
   Genes: 1005564.3.1927_56.peg

39. N-(4-Hydroxyphenyl)Propanamide Glucuronide (AM5 Glucuronide) beta-glucuronidase
   N-(4-Hydroxyphenyl)Propanamide Glucuronide (AM5 Glucuronide) + H2O => N-(4-Hydroxyphenyl)Propanamide (AM5) + D-glucuronate + H+  (cytosol)
   Genes: 1005564.3.1927_56.peg

40. Desmethylnoralfentanil Glucuronide (AM6 Glucuronide) beta-glucuronidase
   Desmethylnoralfentanil Glucuronide (AM6 Glucuronide) + H2O => Desmethylnoralfentanil (AM6) + D-glucuronate + H+  (cytosol)
   Genes: 1005564.3.1927_56.peg

41. Carboxylamiodarone Glucuronide (M19) beta-glucuronidase
   Carboxylamiodarone Glucuronide (M19) + H2O => Carboxylamiodarone (M12) + D-glucuronate + H+  (cytosol)
   Genes: 1005564.3.1927_56.peg

42. Amiodarone Glucuronide (M16) beta-glucuronidase
   Amiodarone Glucuronide (M16) + H2O => Amiodarone + D-glucuronate + H+  (cytosol)
   Genes: 1005564.3.1927_56.peg

43. Amantadine M6 Glucuronide beta-glucuronidase
   Amantadine M6 Glucuronide + H2O => Oxidation Product Of M3 M6 + D-glucuronate  (cytosol)
   Genes: 1005564.3.1927_56.peg

44. 4-Aminobenzoylglycine Glucuronide beta-glucuronidase
   4-Aminobenzoylglycine Glucuronide + H2O => 4-Aminobenzoylglycine + D-glucuronate  (cytosol)
   Genes: 1005564.3.1927_56.peg

45. atorvastatin-acyl-glucuronide / G2 beta-glucuronidase
   atorvastatin-acyl-glucuronide / G2 => atorvastatin-lactone + D-glucuronate  (cytosol)
   Genes: 1005564.3.1927_56.peg

46. atorvastatin-ether-glucuronide -G1 beta-glucuronidase
   atorvastatin-ether-glucuronide -G1 + 2 H2O => atorvastatin-acid + 2 D-glucuronate  (cytosol)
   Genes: 1005564.3.1927_56.peg

47. atorvastatin-lactone-ether-glucuronide / G3 beta-glucuronidase
   atorvastatin-lactone-ether-glucuronide / G3 + H2O => atorvastatin-lactone + D-glucuronate  (cytosol)
   Genes: 1005564.3.1927_56.peg

48. Bis-(P-Hydroxy-Phenyl)-Pyridyl-2-Methane Glucuronide beta-glucuronidase
   Bis-(P-Hydroxy-Phenyl)-Pyridyl-2-Methane Glucuronide + H2O => (Bis-(P-Hydroxyphenyl)-Pyridyl-2-Methane + D-glucuronate + H+  (cytosol)
   Genes: 1005564.3.1927_56.peg

49. BILR M10 beta-glucuronidase
   BILR M10 + H2O => BILR 355 + D-glucuronate + H+  (cytosol)
   Genes: 1005564.3.1927_56.peg

50. BILR M12 beta-glucuronidase
   BILR M12 + H2O => BILR M7 + D-glucuronate + H+  (cytosol)
   Genes: 1005564.3.1927_56.peg

51. BILR M15 beta-glucuronidase
   BILR M15 + H2O => BILR M14 + D-glucuronate + H+  (cytosol)
   Genes: 1005564.3.1927_56.peg

52. BILR M16 beta-glucuronidase
   BILR M16 + H2O => BILR 355 + D-glucuronate + H+  (cytosol)
   Genes: 1005564.3.1927_56.peg

53. Bosentan Glucuronide beta-glucuronidase
   Bosentan Glucuronide + H2O => Bosentan + D-glucuronate + H+  (cytosol)
   Genes: 1005564.3.1927_56.peg

54. Benzoic Acid Glucuronide beta-glucuronidase
   Benzoic Acid Glucuronide + H2O => benzoate + D-glucuronate + H+  (cytosol)
   Genes: 1005564.3.1927_56.peg

55. Chloramphenicol Microbiota nitroreduction, periplasmatic
   Chloramphenicol [periplasm] + H+ [cytosol] + NADPH [cytosol] <=> H2O [cytosol] + NADP+ [cytosol] + Nitrosochloramphenicol [periplasm]

56. S-carboxy ibuprofen beta-glucuronidase
   S-carboxy ibuprofen glucuronide + H2O => S-carboxy ibuprofen + D-glucuronate + H+  (cytosol)
   Genes: 1005564.3.1927_56.peg

57. Carbamazepine Glucuronide beta-glucuronidase
   Carbamazepine Glucuronide + H2O => Carbamazepine + D-glucuronate  (cytosol)
   Genes: 1005564.3.1927_56.peg

58. Cytochrome Cbb3 oxidase (Ubiquinol), periplasmatic
   4 H+ [cytosol] + 0.5 O2 [cytosol] + Ubiquinol-8 [cytosol] => H2O [cytosol] + 4 H+ [periplasm] + Ubiquinone-8 [cytosol]

59. CD6168 Glucuronide beta-glucuronidase
   CD6168 Glucuronide + H2O => CD6168 + D-glucuronate + 2 H+  (cytosol)
   Genes: 1005564.3.1927_56.peg

60. Chloramphenicol 3-Glucuronide beta-glucuronidase
   Chloramphenicol 3-Glucuronide + H2O => Chloramphenicol + D-glucuronate  (cytosol)
   Genes: 1005564.3.1927_56.peg

61. Carboxycelecoxib Glucuronide beta-glucuronidase
   Carboxycelecoxib Glucuronide + H2O => Carboxycelecoxib + D-glucuronate + H+  (cytosol)
   Genes: 1005564.3.1927_56.peg

62. Celecoxib Glucuronide beta-glucuronidase
   Celecoxib Glucuronide + H2O => Celecoxib + D-glucuronate  (cytosol)
   Genes: 1005564.3.1927_56.peg

63. Clopidogrel Acyl-Beta-D-Glucuronide beta-glucuronidase
   Clopidogrel Acyl-Beta-D-Glucuronide + H2O => Clopidogrel Carboxylic Acid + D-glucuronate  (cytosol)
   Genes: 1005564.3.1927_56.peg

64. cerivastatin-M1-glucuronide beta-glucuronidase
   cerivastatin-M1-glucuronide + H2O => cerivastatin-M1 + D-glucuronate  (cytosol)
   Genes: 1005564.3.1927_56.peg

65. cerivastatin-M23-glucuronide beta-glucuronidase
   cerivastatin-M23-glucuronide + H2O => cerivastatin-M23 + D-glucuronate  (cytosol)
   Genes: 1005564.3.1927_56.peg

66. Clonazepam Microbiota nitroreduction, periplasmatic
   Clonazepam [periplasm] + 3 H+ [cytosol] + 3 NADPH [cytosol] <=> 7-Aminoclonazepam [periplasm] + 2 H2O [cytosol] + 3 NADP+ [cytosol]

67. Deaminated Amiodarone Glucuronide (M14) beta-glucuronidase
   Deaminated Amiodarone Glucuronide (M14) + H2O => Deaminated Amiodarone (M5) + D-glucuronate  (cytosol)
   Genes: 1005564.3.1927_56.peg

68. Diclofenac Acyl Glucuronide beta-glucuronidase
   Diclofenac Acyl Glucuronide + H2O => Diclofenac + D-glucuronate + H+  (cytosol)
   Genes: 1005564.3.1927_56.peg

69. Di-N-Desethylamiodarone Glucuronide Conjugate (DDEA_Glc) beta-glucuronidase
   Di-N-Desethylamiodarone Glucuronide Conjugate (DDEA_Glc) + H2O => Di-N-Desethylamiodarone (DDEA) + D-glucuronate  (cytosol)
   Genes: 1005564.3.1927_56.peg

70. Desmethylastemozole Glucuronide beta-glucuronidase
   Desmethylastemozole Glucuronide + H2O => Desmethylastemizole + D-glucuronate  (cytosol)
   Genes: 1005564.3.1927_56.peg

71. Digoxin 16-Glucuronide beta-glucuronidase
   Digoxin 16-Glucuronide + H2O => Digoxin + D-glucuronate + H+  (cytosol)
   Genes: 1005564.3.1927_56.peg

72. Deleobuvir Glucuronide beta-glucuronidase
   Deleobuvir Glucuronide + H2O => Deleobuvir + D-glucuronate + 2 H+  (cytosol)
   Genes: 1005564.3.1927_56.peg

73. Donepezil Metabolite M11 beta-glucuronidase
   Donepezil Metabolite M11 + H2O => 6-O-Desmethyldonepezil + D-glucuronate  (cytosol)
   Genes: 1005564.3.1927_56.peg

74. Donepezil Metabolite M12 beta-glucuronidase
   Donepezil Metabolite M12 + H2O => 5-O-Desmethyl Donepezil + D-glucuronate  (cytosol)
   Genes: 1005564.3.1927_56.peg

75. Donepezil Metabolite M13 beta-glucuronidase
   Donepezil Metabolite M13 + H2O => Donepezil Metabolite M9 + D-glucuronate  (cytosol)
   Genes: 1005564.3.1927_56.peg

76. Donepezil Metabolite M14 beta-glucuronidase
   Donepezil Metabolite M14 + H2O => Donepezil Metabolite M9 + D-glucuronate  (cytosol)
   Genes: 1005564.3.1927_56.peg

77. Etravarine Dihydroxylated Glucuronide beta-glucuronidase
   Etravarine Dihydroxylated Glucuronide + H2O => Etravarine Dihydroxylated (M4, M5, M6) + D-glucuronate + H+  (cytosol)
   Genes: 1005564.3.1927_56.peg

78. Dihydroxyvoriconazole Glucuronide beta-glucuronidase
   Dihydroxyvoriconazole Glucuronide + H2O => Dihydroxyvoriconazole + D-glucuronate + H+  (cytosol)
   Genes: 1005564.3.1927_56.peg

79. Dextrorphan O-Glucuronide beta-glucuronidase
   Dextrorphan O-Glucuronide + H2O => Dextrorphan + D-glucuronate + H+  (cytosol)
   Genes: 1005564.3.1927_56.peg

80. Efavirenz Glucuronide beta-glucuronidase
   Efavirenz Glucuronide + H2O => Efavirenz + D-glucuronate + H+  (cytosol)
   Genes: 1005564.3.1927_56.peg

81. Eltrombopag Glucuronide (M2) beta-glucuronidase
   Eltrombopag Glucuronide (M2) + H2O => Eltrombopag + D-glucuronate + H+  (cytosol)
   Genes: 1005564.3.1927_56.peg

82. Eltrombopag M4 (Glucuronide Conjugate) beta-glucuronidase
   Eltrombopag M4 (Glucuronide Conjugate) + H2O => D-glucuronate + H+ + Sb_Y (Intermediate Of M4)  (cytosol)
   Genes: 1005564.3.1927_56.peg

83. Estradiol-17-glucuronide beta-glucuronidase
   17beta-estradiol 3-glucosiduronic acid + H2O => Estradiol c + D-glucuronate + H+  (cytosol)
   Genes: 1005564.3.1927_56.peg

84. Estriol-16-glucuronide beta-glucuronidase
   16-Glucuronide-estriol + H2O => Estriol c + D-glucuronate + H+  (cytosol)
   Genes: 1005564.3.1927_56.peg

85. Estrone-3-glucuronide beta-glucuronidase
   estrone 3-glucosiduronic acid + H2O => Estrone cytosol + D-glucuronate + H+  (cytosol)
   Genes: 1005564.3.1927_56.peg

86. Ezetimibe Glucuronide beta-glucuronidase
   Ezetimibe Glucuronide + H2O => Ezetimibe + D-glucuronate  (cytosol)
   Genes: 1005564.3.1927_56.peg

87. Cytosine Deaminase (5-Fluorocytosine)
   5-Fluorocytosine + H2O + H+ => 5-Fluorouracil + Ammonium  (cytosol)
   Genes: 1005564.3.524.peg

88. Cytosine Deaminase (5-Fluorocytosine), periplasmatic
   5-Fluorocytosine + H2O + H+ => 5-Fluorouracil + Ammonium  (periplasm)

89. fluvstatin-glucuronide beta-glucuronidase
   fluvstatin-glucuronide + H2O => fluvastatin + D-glucuronate  (cytosol)
   Genes: 1005564.3.1927_56.peg

90. des-isopropyl-dihydro-fluvastatin-tetranor-glucuronide beta-glucuronidase
   des-isopropyl-dihydro-fluvastatin-tetranor-glucuronide + H2O => des-isopropyl-dihydro-fluvastatin-tetranor + D-glucuronate  (cytosol)
   Genes: 1005564.3.1927_56.peg

91. Galantamine Glucuronide beta-glucuronidase
   Galantamine Glucuronide + H2O => D-glucuronate + Galantamine  (cytosol)
   Genes: 1005564.3.1927_56.peg

92. Gemfibrozil 1-O-Beta-Glucuronide beta-glucuronidase
   Gemfibrozil 1-O-Beta-Glucuronide + H2O => D-glucuronate + Gemfibrozil + H+  (cytosol)
   Genes: 1005564.3.1927_56.peg

93. M3 Glucuronide beta-glucuronidase
   M3 Glucuronide + H2O => D-glucuronate + Gemfibrozil M3 (Benzoic Acid Metabolite) + H+  (cytosol)
   Genes: 1005564.3.1927_56.peg

94. M2 Glucuronide beta-glucuronidase
   M2 Glucuronide + H2O => D-glucuronate + Gemfibrozil M2 (Benzyl Alcohol Metabolite) + H+  (cytosol)
   Genes: 1005564.3.1927_56.peg

95. M1 Glucuronide beta-glucuronidase
   M1 Glucuronide + H2O => D-glucuronate + Gemfibrozil M1 (4-Ring Hydroxylated Metabolite) + H+  (cytosol)
   Genes: 1005564.3.1927_56.peg

96. glucuronide-thiomethyl-acetaminophen conjugate beta-glucuronidase
   glucuronide-thiomethyl-acetaminophen conjugate + H2O => D-glucuronate + thiomethyl-conjugate-acetaminophen  (cytosol)
   Genes: 1005564.3.1927_56.peg

97. H+/K+ Gastric/Non-Gastric P-ATPase And ABC ATPase, periplasmatic, EC 3.6.3.10, 3.6.3.12
   ATP [cytosol] + H2O [cytosol] + potassium [periplasm] => ADP [cytosol] + H+ [periplasm] + potassium [cytosol] + phosphate [cytosol]

98. Hesperetin 3 7-Diglucuronide beta-glucuronidase
   H2O + Hesperetin 3,7-Diglucuronide => D-glucuronate + Hesperetin 7-O-Glucuronide (Aglycone Of Hesperidin)  (cytosol)
   Genes: 1005564.3.1927_56.peg

99. Hesperetin 7-O-Glucuronide (Aglycone Of Hesperidin) beta-glucuronidase
   H2O + Hesperetin 7-O-Glucuronide (Aglycone Of Hesperidin) => D-glucuronate + Hesperetin  (cytosol)
   Genes: 1005564.3.1927_56.peg

100. Hesperetin 3 7-Diglucuronide beta-glucuronidase
   H2O + Hesperetin 3,7-Diglucuronide => D-glucuronate + Hesperetin 3-O-Glucuronide (Aglycone Of Hesperidin)  (cytosol)
   Genes: 1005564.3.1927_56.peg

101. Hesperetin 3-O-Glucuronide (Aglycone Of Hesperidin) beta-glucuronidase
   H2O + Hesperetin 3-O-Glucuronide (Aglycone Of Hesperidin) => D-glucuronate + Hesperetin  (cytosol)
   Genes: 1005564.3.1927_56.peg

102. Hesperetin 3-O-Glucuronide 7-Sulfate beta-glucuronidase
   H2O + Hesperetin 3-O-Glucuronide 7-Sulfate => D-glucuronate + H+ + Hesperetin 7-O-Sulfate  (cytosol)
   Genes: 1005564.3.1927_56.peg

103. Hesperetin 7-O-Glucuronide 3-Sulfate beta-glucuronidase
   H2O + Hesperetin 7-O-Glucuronide 3-Sulfate => D-glucuronate + H+ + Hesperetin 3-O-Sulfate  (cytosol)
   Genes: 1005564.3.1927_56.peg

104. ibuprofen acyl glucuronide beta-glucuronidase
   H2O + ibuprofen acyl glucuronide => D-glucuronate + H+ + ibuprofen-S  (cytosol)
   Genes: 1005564.3.1927_56.peg

105. Indomethacin Glucuronide beta-glucuronidase
   H2O + Indomethacin Glucuronide => D-glucuronate + H+ + Indomethacin  (cytosol)
   Genes: 1005564.3.1927_56.peg

106. Indanyl Glucuronide M1 beta-glucuronidase
   H2O + Indanyl Glucuronide M1 => D-glucuronate + H+ + Indinavir  (cytosol)
   Genes: 1005564.3.1927_56.peg

107. 5-aminosalicylic acid acetylation
   Acetyl-CoA + Isoniazid <=> N-Acetylisoniazid + CoA  (cytosol)
   Genes: 1005564.3.394_48.peg

108. Isosorbide 5-Mononitrate 2-Beta-D-Glucuronide beta-glucuronidase
   H2O + Isosorbide 5-Mononitrate 2-Beta-D-Glucuronide => D-glucuronate + Isosorbide 5-Mononitrate  (cytosol)
   Genes: 1005564.3.1927_56.peg

109. Ketoprofen Glucuronide beta-glucuronidase
   H2O + Ketoprofen Glucuronide => D-glucuronate + H+ + Ketoprofen (2-(3-Benzoylphenyl)Propionic Acid)  (cytosol)
   Genes: 1005564.3.1927_56.peg

110. Losartan-N1-glucuronide beta-glucuronidase
   H2O + Losartan-N1-glucuronide => D-glucuronate + H+ + Losartan  (cytosol)
   Genes: 1005564.3.1927_56.peg

111. Losartan-M4 (glucuronide derivative) beta-glucuronidase
   H2O + Losartan-M4 (glucuronide derivative) => D-glucuronate + H+ + Losartan-E3174/ losartan-M6  (cytosol)
   Genes: 1005564.3.1927_56.peg

112. Losartan-N2-glucuronide / Losartan-M7 beta-glucuronidase
   H2O + Losartan-N2-glucuronide / Losartan-M7 => D-glucuronate + H+ + Losartan  (cytosol)
   Genes: 1005564.3.1927_56.peg

113. Midazolam-glucuronide beta-glucuronidase
   H2O + Midazolam-Glucuronide => D-glucuronate + H+ + Midazolam  (cytosol)
   Genes: 1005564.3.1927_56.peg

114. Midazolam Glucuronide beta-glucuronidase
   H2O + Midazolam Glucuronide => D-glucuronate + Midazolam  (cytosol)
   Genes: 1005564.3.1927_56.peg

115. Misonidazole Glucuronide beta-glucuronidase
   H2O + Misonidazole Glucuronide => D-glucuronate + Misonidazole  (cytosol)
   Genes: 1005564.3.1927_56.peg

116. Morphine 3-Glucuronide beta-glucuronidase
   H2O + Morphine 3-Glucuronide => D-glucuronate + H+ + Morphine  (cytosol)
   Genes: 1005564.3.1927_56.peg

117. Morphine 6-Glucuronide beta-glucuronidase
   H2O + Morphine 6-Glucuronide => D-glucuronate + H+ + Morphine  (cytosol)
   Genes: 1005564.3.1927_56.peg

118. Metronidazole Beta-D-Glucuronide beta-glucuronidase
   H2O + Metronidazole Beta-D-Glucuronide => D-glucuronate + Metronidazole  (cytosol)
   Genes: 1005564.3.1927_56.peg

119. Nisoldipine (M5) Glucuronide beta-glucuronidase
   H2O + Nisoldipine (M5) Glucuronide => D-glucuronate + H+ + Nisoldipine (M5)  (cytosol)
   Genes: 1005564.3.1927_56.peg

120. Norverapamil Glucuronide beta-glucuronidase
   H2O + H+ + Norverapamil Glucuronide => D-glucuronate + Norverapamil  (cytosol)
   Genes: 1005564.3.1927_56.peg

121. beta-glucuronidase reaction product export Norverapamil, periplasmatic
   Norverapamil [cytosol] => Norverapamil [periplasm]

122. Nitrazepam Microbiota nitroreduction, periplasmatic
   3 H+ [periplasm] + 3 NADPH [cytosol] + Nitrazepam, Benzalin, Neozepam [periplasm] <=> 7-Amino Nitrozepam [periplasm] + 2 H2O [periplasm] + 3 NADP+ [cytosol]

123. N-Hydroxylated Phenacetin Glucuronide beta-glucuronidase
   N-Hydroxylated Phenacetin Glucuronide + H2O => N-Hydroxylated Phenacetin + D-glucuronate  (cytosol)
   Genes: 1005564.3.1927_56.peg

124. O-Desmethylepigalantamine Glucuronide beta-glucuronidase
   H2O + O-Desmethylepigalantamine Glucuronide => D-glucuronate + O-Desmethylepigalantamine  (cytosol)
   Genes: 1005564.3.1927_56.peg

125. O-Desmethylgalantamine Glucuronide beta-glucuronidase
   H2O + O-Desmethylgalantamine Glucuronide => D-glucuronate + O-Desmethylgalantamine  (cytosol)
   Genes: 1005564.3.1927_56.peg

126. Etravarine Monohydroxylated Glucuronide (M7) beta-glucuronidase
   H2O + Etravarine Monohydroxylated Glucuronide (M7) => D-glucuronate + H+ + Etravarine Monohydroxylated (M1, M2, M3)  (cytosol)
   Genes: 1005564.3.1927_56.peg

127. Phenobarbital O-Glucuronide beta-glucuronidase
   H2O + Phenobarbital O-Glucuronide => D-glucuronate + P-Hydroxyphenobarbital  (cytosol)
   Genes: 1005564.3.1927_56.peg

128. 3-(3-Hydroxyphenyl)Propionate Glucuronide beta-glucuronidase
   H2O + 3-(3-Hydroxyphenyl)Propionate Glucuronide => D-glucuronate + p-hydroxyphenylpropionic acid  (cytosol)
   Genes: 1005564.3.1927_56.peg

129. Phenacetin Glucuronide beta-glucuronidase
   H2O + Phenacetin Glucuronide => N-Hydroxylated Phenacetin + D-glucuronate  (cytosol)
   Genes: 1005564.3.1927_56.peg

130. Probenecid Acyl Beta-D-Glucuronide beta-glucuronidase
   H2O + Probenecid Acyl Beta-D-Glucuronide => D-glucuronate + H+ + Probenecid  (cytosol)
   Genes: 1005564.3.1927_56.peg

131. Prontosil Glucuronide beta-glucuronidase
   H2O + Prontosil Glucuronide => D-glucuronate + Prontosil  (cytosol)
   Genes: 1005564.3.1927_56.peg

132. Propranolol Glucuronide beta-glucuronidase
   H2O + Propranolol Glucuronide => D-glucuronate + Propranolol  (cytosol)
   Genes: 1005564.3.1927_56.peg

133. Paroxetine Mii Glucuronide beta-glucuronidase
   H2O + Paroxetine Mii Glucuronide => D-glucuronate + H+ + Paroxetine Mii  (cytosol)
   Genes: 1005564.3.1927_56.peg

134. Paroxetine Mi Glucuronide beta-glucuronidase
   H2O + Paroxetine Mi Glucuronide => D-glucuronate + H+ + Paroxetine Mi  (cytosol)
   Genes: 1005564.3.1927_56.peg

135. pitavastatin-glucuronide beta-glucuronidase
   2 H2O + pitavastatin-glucuronide => 2 D-glucuronate + 2 H+ + pitavastatin  (cytosol)
   Genes: 1005564.3.1927_56.peg

136. pravastatin glucuronide beta-glucuronidase
   H2O + pravastatin glucuronide => D-glucuronate + pravastatin  (cytosol)
   Genes: 1005564.3.1927_56.peg

137. Lactam N-Glucuronide Of R406 beta-glucuronidase
   H2O + Lactam N-Glucuronide Of R406 => D-glucuronate + H+ + R406  (cytosol)
   Genes: 1005564.3.1927_56.peg

138. Glucuronide R529 beta-glucuronidase
   H2O + Glucuronide R529 => D-glucuronate + H+ + R529  (cytosol)
   Genes: 1005564.3.1927_56.peg

139. Regorafenib-glucuronide beta-glucuronidase
   H2O + regorafenib-N-ß-glucuronide => D-glucuronate + H+ + Regorafenib  (cytosol)
   Genes: 1005564.3.1927_56.peg

140. Repaglinide Acyl-Beta-D-Glucuronide beta-glucuronidase
   H2O + Repaglinide Acyl-Beta-D-Glucuronide => D-glucuronate + H+ + Repaglinide  (cytosol)
   Genes: 1005564.3.1927_56.peg

141. SKF 104557 Carbamyl Glucuronide beta-glucuronidase
   H2O + SKF 104557 Carbamyl Glucuronide => CO2 + D-glucuronate + H+ + SKF 104557 (N-Despropyl Ropinirole)  (cytosol)
   Genes: 1005564.3.1927_56.peg

142. SKF 96990 Glucuronide beta-glucuronidase
   H2O + SKF 96990 Glucuronide => D-glucuronate + SKF 96990  (cytosol)
   Genes: 1005564.3.1927_56.peg

143. SKF 89124 Glucuronide beta-glucuronidase
   H2O + SKF 89124 Glucuronide => D-glucuronate + Hydroxy Ropinirole  (cytosol)
   Genes: 1005564.3.1927_56.peg

144. rosuvastatin-glucuronide beta-glucuronidase
   2 H2O + rosuvastatin-glucuronide => 2 D-glucuronate + 2 H+ + rosuvastatin  (cytosol)
   Genes: 1005564.3.1927_56.peg

145. R-6-Hydroxywarfarin Glucuronate beta-glucuronidase
   R-6-Hydroxywarfarin Glucuronate + H2O => R-6-Hydroxywarfarin + D-glucuronate + 2 H+  (cytosol)
   Genes: 1005564.3.1927_56.peg

146. R-7-Hydroxy Warfarin Glucuronate beta-glucuronidase
   R-7-Hydroxy Warfarin Glucuronate + H2O => R-7-Hydroxywarfarin + D-glucuronate + 2 H+  (cytosol)
   Genes: 1005564.3.1927_56.peg

147. R-8-Hydroxywarfarin Glucuronate beta-glucuronidase
   R-8-Hydroxywarfarin Glucuronate + H2O => R-8-Hydroxywarfarin + D-glucuronate + 2 H+  (cytosol)
   Genes: 1005564.3.1927_56.peg

148. SCH 488128 beta-glucuronidase
   H2O + SCH 488128 => Ezetimibe + D-glucuronate  (cytosol)
   Genes: 1005564.3.1927_56.peg

149. SCH 57871 Glucuronide beta-glucuronidase
   H2O + SCH 57871 Glucuronide => D-glucuronate + SCH 57871  (cytosol)
   Genes: 1005564.3.1927_56.peg

150. Selenate reductase (2-demethylmenaquinone), periplasmatic
   2-Demethylmenaquinol 8 [cytosol] + selenate [periplasm] => 2-Demethylmenaquinone 8 [cytosol] + H2O [periplasm] + selenite [periplasm]

151. Selenate reductase (Menaquinol), periplasmatic
   Menaquinol 8 [cytosol] + selenate [periplasm] => H2O [periplasm] + Menaquinone 8 [cytosol] + selenite [periplasm]

152. Nw 1689 Acyl Glucuronide beta-glucuronidase
   H2O + Nw 1689 Acyl Glucuronide => D-glucuronate + H+ + Nw 1689 (N-Dealkylated Safinamide)  (cytosol)
   Genes: 1005564.3.1927_56.peg

153. Sulfathiazole Glucuronide beta-glucuronidase
   H2O + Sulfathiazole Glucuronide => D-glucuronate + Sulfathiazole  (cytosol)
   Genes: 1005564.3.1927_56.peg

154. simvastatin-acyl-glucuronide beta-glucuronidase
   H2O + simvastatin-acyl-glucuronide => D-glucuronate + H+ + simvastatin dihydroxy acid form  (cytosol)
   Genes: 1005564.3.1927_56.peg

155. 2-Sulfamoylacetylphenol Glucuronide beta-glucuronidase
   H2O + 2-Sulfamoylacetylphenol Glucuronide => D-glucuronate + H+ + 2-Sulfamoylacetylphenol  (cytosol)
   Genes: 1005564.3.1927_56.peg

156. SN38 glucuronide beta-glucuronidase
   H2O + SN38 glucuronide => D-glucuronate + H+ + SN-38  (cytosol)
   Genes: 1005564.3.1927_56.peg

157. Sulfinpyrazone Glucuronide beta-glucuronidase
   H2O + Sulfinpyrazone Glucuronide => D-glucuronate + Sulfinpyrazone  (cytosol)
   Genes: 1005564.3.1927_56.peg

158. Sulfinpyrazone Sulfone Glucuronide beta-glucuronidase
   H2O + Sulfinpyrazone Sulfone Glucuronide => D-glucuronate + Sulfinpyrazone Sulfone  (cytosol)
   Genes: 1005564.3.1927_56.peg

159. Sitagliptin M3 (Ether Glucuronide Conjugate Of A Hydroxylated Derivative) beta-glucuronidase
   H2O + Sitagliptin M3 (Ether Glucuronide Conjugate Of A Hydroxylated Derivative) => D-glucuronate + Sitagliptin  (cytosol)
   Genes: 1005564.3.1927_56.peg

160. Sitagliptin M4 (N-Carbomyl Glucuronide Conjugate) beta-glucuronidase
   H2O + H+ + Sitagliptin M4 (N-Carbomyl Glucuronide Conjugate) => CO2 + D-glucuronate + Sitagliptin  (cytosol)
   Genes: 1005564.3.1927_56.peg

161. S-4-Hydroxywarfarin Glucuronate beta-glucuronidase
   S-4-Hydroxywarfarin Glucuronate + H2O => S-4-Hydroxywarfarin + D-glucuronate + 2 H+  (cytosol)
   Genes: 1005564.3.1927_56.peg

162. S-6-Hydroxywarfarin Glucuronate beta-glucuronidase
   S-6-Hydroxywarfarin Glucuronate + H2O => S-6-Hydroxywarfarin + D-glucuronate + 2 H+  (cytosol)
   Genes: 1005564.3.1927_56.peg

163. N-(2-Methyl-3-Chlorophenyl)-Anthranilic Acid beta-glucuronidase
   H2O + N-(2-Methyl-3-Chlorophenyl)-Anthranilic Acid => D-glucuronate + H+ + Tolfenamic Acid  (cytosol)
   Genes: 1005564.3.1927_56.peg

164. Troglitazone Glucuronide beta-glucuronidase
   H2O + Troglitazone Glucuronide => D-glucuronate + Troglitazone  (cytosol)
   Genes: 1005564.3.1927_56.peg

165. NAD(P) transhydrogenase, periplasmatic, EC 1.6.1.1
   2 H+ [periplasm] + NADH [cytosol] + NADP+ [cytosol] => 2 H+ [cytosol] + NAD+ [cytosol] + NADPH [cytosol]

166. N-(2-Hydroxymethyl-3-Chlorophenyl)-Anthranilic Acid beta-glucuronidase
   H2O + N-(2-Hydroxymethyl-3-Chlorophenyl)-Anthranilic Acid => D-glucuronate + H+ + Tolfenamic Acid 2  (cytosol)
   Genes: 1005564.3.1927_56.peg

167. N-(2-Hydroxymethyl-3-Chloro-4-Hydroxyphenyl)-Anthranilic Acid beta-glucuronidase
   H2O + N-(2-Hydroxymethyl-3-Chloro-4-Hydroxyphenyl)-Anthranilic Acid => D-glucuronate + H+ + Tolfenamic Acid 2A  (cytosol)
   Genes: 1005564.3.1927_56.peg

168. N-(2-Formyl-3-Chlorophenyl) Anthranilic Acid beta-glucuronidase
   H2O + N-(2-Formyl-3-Chlorophenyl) Anthranilic Acid => D-glucuronate + H+ + Tolfenamic Acid 3  (cytosol)
   Genes: 1005564.3.1927_56.peg

169. Tolfenamic Acid M4A beta-glucuronidase
   H2O + Tolfenamic Acid M4A => D-glucuronate + H+ + Tolfenamic Acid 1A  (cytosol)
   Genes: 1005564.3.1927_56.peg

170. N-(2-Methyl-3- Chloro-4-Hydroxyphenyl)-Anthranilic Acid beta-glucuronidase
   H2O + N-(2-Methyl-3- Chloro-4-Hydroxyphenyl)-Anthranilic Acid => D-glucuronate + H+ + Tolfenamic Acid 1A  (cytosol)
   Genes: 1005564.3.1927_56.peg

171. Tolfenamic Acid M5A beta-glucuronidase
   H2O + Tolfenamic Acid M5A => D-glucuronate + Tolfenamic Acid 1B  (cytosol)
   Genes: 1005564.3.1927_56.peg

172. Tolfenamic Acid M5B beta-glucuronidase
   H2O + Tolfenamic Acid M5B => D-glucuronate + N-(2-Methyl-3-Chloro-5-Hydroxyphenyl)-Anthranilic Acid  (cytosol)
   Genes: 1005564.3.1927_56.peg

173. N-(2-Methyl-3-Chloro-5-Hydroxyphenyl)-Anthranilic Acid beta-glucuronidase
   H2O + N-(2-Methyl-3-Chloro-5-Hydroxyphenyl)-Anthranilic Acid => D-glucuronate + H+ + Tolfenamic Acid 1B  (cytosol)
   Genes: 1005564.3.1927_56.peg

174. N-(2-Carboxy-3-Chlorophenyl)-Anthranilic Acid beta-glucuronidase
   H2O + N-(2-Carboxy-3-Chlorophenyl)-Anthranilic Acid => D-glucuronate + H+ + Tolfenamic Acid 4  (cytosol)
   Genes: 1005564.3.1927_56.peg

175. N-(2-Methyl-3-Chloro-4-Metoxyphenyl)-Anthranilic Acid beta-glucuronidase
   H2O + N-(2-Methyl-3-Chloro-4-Metoxyphenyl)-Anthranilic Acid => D-glucuronate + H+ + Tolfenamic Acid 1X  (cytosol)
   Genes: 1005564.3.1927_56.peg

176. Telmisartan Glucuronide beta-glucuronidase
   H2O + Telmisartan Glucuronide => D-glucuronate + H+ + Telmisartan  (cytosol)
   Genes: 1005564.3.1927_56.peg

177. Tolcapone N-Acetyl Amino Glucuronide beta-glucuronidase
   H2O + Tolcapone N-Acetyl Amino Glucuronide => D-glucuronate + Tolcapone N-Acetyl Amino Metabolite  (cytosol)
   Genes: 1005564.3.1927_56.peg

178. Tolcapone Amine Glucuronide beta-glucuronidase
   H2O + Tolcapone Amine Glucuronide => D-glucuronate + Tolcapone Amine Derivative  (cytosol)
   Genes: 1005564.3.1927_56.peg

179. Tolcapone 3-Beta-D-Glucuronide beta-glucuronidase
   H2O + Tolcapone 3-Beta-D-Glucuronide => D-glucuronate + Tolcapone  (cytosol)
   Genes: 1005564.3.1927_56.peg

180. Tempol 1-O-Glucuronide And 4-O-Glucoside beta-glucuronidase
   H2O + Tempol 1-O-Glucuronide And 4-O-Glucoside => D-glucuronate + H+ + Tempol 4-O-Glucoside  (cytosol)
   Genes: 1005564.3.1927_56.peg

181. Tempol 4-O-Glucuronide beta-glucuronidase
   H2O + Tempol 4-O-Glucuronide => D-glucuronate + H+ + Tempol Hydroxylamine  (cytosol)
   Genes: 1005564.3.1927_56.peg

182. thiomethyl-sulphoxide-acetaminophen-glucuronide beta-glucuronidase
   H2O + thiomethyl-sulphoxide-acetaminophen-glucuronide => D-glucuronate + thiomethyl-sulphoxide-conjugate-acetaminophen  (cytosol)
   Genes: 1005564.3.1927_56.peg

183. Eltrombopag M3 (Glucuronide Conjugate) beta-glucuronidase
   2 S-Adenosyl-L-homocysteine + Eltrombopag M3 (Glucuronide Conjugate) + 4 H+ + 2 NADH => 2 S-Adenosyl-L-methionine + D-glucuronate + 2 NAD+ + Sb-611855 (Intermediate Of M3)  (cytosol)
   Genes: 1005564.3.1927_56.peg

184. glucuronide-conjugate of 3-methoxy-acetaminophen beta-glucuronidase
   S-Adenosyl-L-methionine + glucuronide-conjugate of 3-methoxy-acetaminophen + H2O => 3-methoxy-acetaminophen + S-Adenosyl-L-homocysteine + D-glucuronate + H+  (cytosol)
   Genes: 1005564.3.1927_56.peg

Genes: 1005564.3.1927_56.peg, 1005564.3.394_48.peg, 1005564.3.524.peg

Subsystem: Drug metabolism